AGORA2 Streptococcus agalactiae FSL S3 102: NAD metabolism
Organism: Streptococcus agalactiae FSL S3 102
14 reactions and 17 genes.

1. NAD Kinase (NADK), EC 2.7.1.23
   ATP + NAD+ -> ADP + H+ + NADP+  (cytosol)
   Genes: SAG0040_RS19990
   Rhea 18632; KEGG R00104; MetaNetX MNXR101882

2. NAD kinase (dTTP) (NADK2), EC 2.7.1.23
   dTTP + NAD+ -> dTDP + H+ + NADP+  (cytosol)
   Genes: SAG0040_RS19990
   MetaNetX MNXR94325

3. nicotinamide-nucleotide adenylyltransferase (NMNAT), EC 2.7.7.1, 2.7.7.18
   ATP + H+ + NMN -> NAD+ + Diphosphate  (cytosol)
   Genes: SAG0040_RS17275
   Rhea 21363; KEGG R00137; MetaNetX MNXR95841

4. NMN phosphatase (NMNPH), EC 3.1.3.2
   ADP + H+ + NMN -> ATP + N-Ribosylnicotinamide  (cytosol)
   Genes: SAG0040_RS19575
   MetaNetX MNXR4644

5. Purine-Nucleoside Phosphorylase (PNP), EC 2.4.2.-, 2.4.2.1
   phosphate + N-Ribosylnicotinamide <-> H+ + Nicotinamide + alpha-D-Ribose 1-phosphate  (cytosol)
   Genes: (SAG0040_RS11445 or SAG0040_RS11435) or SAG0040_RS11435 or (WP_000173383.1 or WP_000022110.1)
   KEGG R02294; MetaNetX MNXR103048

6. nicotinamidase (NNAM), EC 3.5.1.19
   H2O + Nicotinamide -> Nicotinate + Ammonium  (cytosol)
   Genes: SAG0040_RS17335
   MetaNetX MNXR83458

7. NAPRTase (NAPRT), EC 2.4.2.11
   H+ + Nicotinate + 5-Phospho-alpha-D-ribose 1-diphosphate -> Nicotinate D-ribonucleotide + Diphosphate  (cytosol)
   Genes: WP_000276178.1 or SAG0040_RS16625
   MetaNetX MNXR101910

8. Nicotinate-Nucleotide Adenylyltransferase (NNATr), EC 2.7.7.1, 2.7.7.18
   ATP + H+ + Nicotinate D-ribonucleotide -> Deamino-NAD+ + Diphosphate  (cytosol)
   Genes: 1154798.3.1383_4.peg
   Rhea 22863; KEGG R03005; MetaNetX MNXR101978

9. NAD synthase (nh3) (NADS1), EC 6.3.1.5, 6.3.5.1
   ATP + Deamino-NAD+ + Ammonium -> AMP + H+ + NAD+ + Diphosphate  (cytosol)
   Genes: 1154798.3.1247.peg
   Rhea 21191; KEGG R00189; MetaNetX MNXR101897

10. NAD Synthase (Glutamine-Hydrolysing) (NADS2), EC 6.3.5.1
   ATP + Deamino-NAD+ + L-glutamine + H2O -> AMP + L-glutamate + H+ + NAD+ + Diphosphate  (cytosol)
   Genes: WP_001042246.1
   Rhea 24387; KEGG R00257; MetaNetX MNXR97678

11. Nicotinate-nucleotide dimethylbenzimidazole phosphoribosyltransferase (NNDMBRT), EC 2.4.2.21
   5,6-Dimethylbenzimidazole + Nicotinate D-ribonucleotide -> N1-(5-Phospho-alpha-D-ribosyl)-5,6-dimethylbenzimidazole + H+ + Nicotinate  (cytosol)
   MetaNetX MNXR3837

12. nucleotide phosphatase (NP1_r), EC 2.4.2.1
   H+ + Nicotinate + alpha-D-Ribose 1-phosphate <-> Nicotinate D-ribonucleoside + phosphate  (cytosol)
   Genes: (SAG0040_RS11435 or SAG0040_RS11445) or (WP_000022110.1 or WP_000173383.1)
   MetaNetX MNXR3856

13. Nicotinate D-Ribonucleotide Phosphohydrolase (NT5C), EC 3.1.3.-, 3.1.3.5
   H2O + Nicotinate D-ribonucleotide -> Nicotinate D-ribonucleoside + phosphate  (cytosol)
   Genes: SAG0040_RS13620
   Rhea 30938; KEGG R03346; MetaNetX MNXR102027

14. NADH peroxidase (NPR)
   Hydrogen peroxide + H+ + NADH -> 2 H2O + NAD+  (cytosol)
   Genes: (WP_000137255.1 or SAG0040_RS19285 or SAG0040_RS16720) or (SAG0040_RS16720 or WP_000137255.1 or SAG0040_RS19285)